Cardiolipin Biosynthesis CL(8:0/12:0/i-16:0/25:0) (SMP0227427)

Organism: Homo sapiens
Category: Metabolite Pathway / Metabolic

Description:
Cardiolipin (CL) is an important component of the inner mitochondrial membrane where it constitutes about 20% of the total lipid composition. It is essential for the optimal function of numerous enzymes that are involved in mitochondrial energy metabolism (Wikipedia). Cardiolipin biosynthesis occurs mainly in the mitochondria, but there also exists an alternative synthesis route for CDP-diacylglycerol that takes place in the endoplasmic reticulum. This second route may supplement this pathway. All membrane-localized enzymes are coloured dark green in the image. First, dihydroxyacetone phosphate (or glycerone phosphate) from glycolysis is used by the cytosolic enzyme glycerol-3-phosphate dehydrogenase [NAD(+)] to synthesize sn-glycerol 3-phosphate. Second, the mitochondrial outer membrane enzyme glycerol-3-phosphate acyltransferase esterifies an acyl-group to the sn-1 position of sn-glycerol 3-phosphate to form 1-acyl-sn-glycerol 3-phosphate (lysophosphatidic acid or LPA). Third, the enzyme 1-acyl-sn-glycerol-3-phosphate acyltransferase converts LPA into phosphatidic acid (PA or 1,2-diacyl-sn-glycerol 3-phosphate) by esterifying an acyl-group to the sn-2 position of the glycerol backbone. PA is then transferred to the inner mitochondrial membrane to continue cardiolipin synthesis. Fourth, magnesium-dependent phosphatidate cytidylyltransferase catalyzes the conversion of PA into CDP-diacylglycerol. Fifth, CDP-diacylglycerol--glycerol-3-phosphate 3-phosphatidyltransferase synthesizes phosphatidylglycerophosphate (PGP). Sixth, phosphatidylglycerophosphatase and protein-tyrosine phosphatase dephosphorylates PGP to form phosphatidylglycerol (PG). Last, cardiolipin synthase catalyzes the synthesis of cardiolipin by transferring a phosphatidyl group from a second CDP-diacylglycerol to PG. It requires a divalent metal cation cofactor.

References:
PMID 16678169, PMID 21173190, PMID 22409430, PMID 18238778, PMID 16460752, PMID 24549054, PMID 7772607, PMID 14702039, PMID 17974005